Pathway: Biosynthesis of nucleotide sugars - Sphingorhabdus sp. M41
KEGG pathway sphg01250
Organism: Sphingorhabdus sp. M41 (Prokaryotes > Bacteria > Alphaproteobacteria > Sphingorhabdus)
Projected from a reference pathway through KEGG orthologs, so not all of it need apply to this organism.
Class: Pathway map

UDP-MurNAc biosynthesis, Fru-6P => UDP-MurNAc (module M00995, complete in this genome)
1) D-Fructose 6-phosphate => D-Glucosamine 6-phosphate. L-Glutamine + D-Fructose 6-phosphate <=> L-Glutamate + D-Glucosamine 6-phosphate (R00768, EC 2.6.1.16). Catalysed by glutamine---fructose-6-phosphate transaminase (isomerizing): AZE99_08335.
2) D-Glucosamine 6-phosphate => alpha-D-Glucosamine 1-phosphate. alpha-D-Glucosamine 1-phosphate <=> D-Glucosamine 6-phosphate (R02060, EC 5.4.2.10). Catalysed by phosphoglucosamine mutase: AZE99_08800.
3) alpha-D-Glucosamine 1-phosphate => N-Acetyl-alpha-D-glucosamine 1-phosphate. Acetyl-CoA + alpha-D-Glucosamine 1-phosphate <=> CoA + N-Acetyl-alpha-D-glucosamine 1-phosphate (R05332, EC 2.3.1.157). Catalysed by bifunctional UDP-N-acetylglucosamine pyrophosphorylase / glucosamine-1-phosphate N-acetyltransferase: glmU (AZE99_08355).
4) N-Acetyl-alpha-D-glucosamine 1-phosphate => UDP-N-acetyl-alpha-D-glucosamine. UTP + N-Acetyl-alpha-D-glucosamine 1-phosphate <=> Diphosphate + UDP-N-acetyl-alpha-D-glucosamine (R00416, EC 2.7.7.23). Catalysed by bifunctional UDP-N-acetylglucosamine pyrophosphorylase / glucosamine-1-phosphate N-acetyltransferase: glmU.
5) UDP-N-acetyl-alpha-D-glucosamine => UDP-N-acetyl-3-(1-carboxyvinyl)-D-glucosamine. Phosphoenolpyruvate + UDP-N-acetyl-alpha-D-glucosamine <=> UDP-N-acetyl-3-(1-carboxyvinyl)-D-glucosamine + Orthophosphate (R00660, EC 2.5.1.7). Catalysed by UDP-N-acetylglucosamine 1-carboxyvinyltransferase: AZE99_15070.
6) UDP-N-acetyl-3-(1-carboxyvinyl)-D-glucosamine => UDP-N-acetylmuramate. UDP-N-acetylmuramate + NAD+ <=> UDP-N-acetyl-3-(1-carboxyvinyl)-D-glucosamine + NADH + H+ (R03191, EC 1.3.1.98). Catalysed by UDP-N-acetylmuramate dehydrogenase: AZE99_10670. Alternatively: UDP-N-acetylmuramate + NADP+ <=> UDP-N-acetyl-3-(1-carboxyvinyl)-D-glucosamine + NADPH + H+ (R03192, EC 1.3.1.98). Catalysed by UDP-N-acetylmuramate dehydrogenase: AZE99_10670.

GDP-Man biosynthesis, Fru-6P => GDP-Man (module M01000, complete in this genome)
1) D-Fructose 6-phosphate <=> D-Mannose 6-phosphate. D-Mannose 6-phosphate <=> D-Fructose 6-phosphate (R00772, EC 5.3.1.8). Catalysed by mannose-6-phosphate isomerase: AZE99_09865.
2) D-Mannose 6-phosphate <=> D-Mannose 1-phosphate (R01818, EC 5.4.2.8). Catalysed by phosphomannomutase: AZE99_00290.
3) D-Mannose 1-phosphate => GDP-mannose. GTP + D-Mannose 1-phosphate <=> Diphosphate + GDP-mannose (R00885, EC 2.7.7.13). Catalysed by mannose-1-phosphate guanylyltransferase: AZE99_09870, AZE99_15275.

UDP-GlcA/GalA biosynthesis, UDP-Glc => UDP-GlcA => UDP-GalA (module M00999, complete in this genome)
1) UDP-glucose => UDP-glucuronate. UDP-glucose + H2O + 2 NAD+ <=> UDP-glucuronate + 2 NADH + 2 H+ (R00286, EC 1.1.1.22). Catalysed by UDPglucose 6-dehydrogenase: AZE99_09860.
2) UDP-glucuronate <=> UDP-D-galacturonate (R01385, EC 5.1.3.6). Catalysed by UDP-glucuronate 4-epimerase: AZE99_15775.

UDP-ManNAcA biosynthesis, UDP-GlcNAc => UDP-ManNAcA (module M01014, complete in this genome)
1) UDP-N-acetyl-alpha-D-glucosamine <=> UDP-N-acetyl-D-mannosamine (R00420, EC 5.1.3.14). Catalysed by UDP-N-acetylglucosamine 2-epimerase (non-hydrolysing): AZE99_09880.
2) UDP-N-acetyl-D-mannosamine => UDP-N-acetyl-D-mannosaminouronate. UDP-N-acetyl-D-mannosamine + 2 NAD+ + H2O <=> UDP-N-acetyl-D-mannosaminouronate + 2 NADH + 2 H+ (R03317, EC 1.1.1.336). Catalysed by UDP-N-acetyl-D-mannosaminuronic acid dehydrogenase: AZE99_09885.

UDP-L-FucNAc biosynthesis, UDP-GlcNAc => UDP-L-FucNAc (module M00923, partly present)
1) UDP-N-acetyl-alpha-D-glucosamine => UDP-2-acetamido-2,6-dideoxy-beta-L-arabino-hexos-4-ulose. UDP-N-acetyl-alpha-D-glucosamine <=> UDP-2-acetamido-2,6-dideoxy-beta-L-arabino-hexos-4-ulose + H2O (R09697, EC 4.2.1.115). Catalysed by UDP-N-acetylglucosamine 4,6-dehydratase: AZE99_15315.
2) UDP-2-acetamido-2,6-dideoxy-beta-L-arabino-hexos-4-ulose => UDP-2-acetamido-2,6-dideoxy-beta-L-lyxo-4-hexulose. Reaction R12553. No gene is listed for this step.
3) UDP-2-acetamido-2,6-dideoxy-beta-L-lyxo-4-hexulose => UDP-2-acetamido-2,6-dideoxy-beta-L-talose. Reaction R12552. No gene is listed for this step.
4) UDP-2-acetamido-2,6-dideoxy-beta-L-talose <=> UDP-N-acetyl-beta-L-fucosamine (R10676, EC 5.1.3.28). Catalysed by UDP-N-acetyl-L-fucosamine synthase: AZE99_15320.

UDP-MurNAc biosynthesis, anhMurNAc => UDP-MurNAc (module M00996, partly present)
1) 1,6-Anhydro-N-acetyl-beta-muramate => N-Acetylmuramic acid 6-phosphate. Reaction R12755. No gene is listed for this step.
2) N-Acetylmuramic acid 6-phosphate => N-Acetylmuramate. Reaction R11785. No gene is listed for this step.
3) N-Acetylmuramate => N-Acetylmuramic acid alpha-1-phosphate. N-Acetylmuramate + ATP <=> N-Acetylmuramic acid alpha-1-phosphate + ADP (R11024, EC 2.7.1.221). Catalysed by N-acetylmuramate 1-kinase: AZE99_06360.
4) N-Acetylmuramic acid alpha-1-phosphate => UDP-N-acetylmuramate. N-Acetylmuramic acid alpha-1-phosphate + UTP <=> UDP-N-acetylmuramate + Diphosphate (R11025, EC 2.7.7.99). Catalysed by N-acetyl-alpha-D-muramate 1-phosphate uridylyltransferase: AZE99_06365.

Further reactions
* UDP-N-acetyl-alpha-D-glucosamine => UDP-2-acetamido-4-dehydro-2,6-dideoxyglucose. UDP-N-acetyl-alpha-D-glucosamine <=> UDP-2-acetamido-4-dehydro-2,6-dideoxyglucose + H2O (R10266, EC 4.2.1.135). Catalysed by UDP-N-acetylglucosamine 4,6-dehydratase: AZE99_09855.
* dTDP-4-dehydro-beta-L-rhamnose => dTDP-L-rhamnose. dTDP-L-rhamnose + NADP+ <=> dTDP-4-dehydro-beta-L-rhamnose + NADPH + H+ (R02777, EC 1.1.1.133). Catalysed by dTDP-4-dehydrorhamnose reductase: AZE99_15310.
* D-Glucose 1-phosphate => UDP-glucose. UTP + D-Glucose 1-phosphate <=> Diphosphate + UDP-glucose (R00289, EC 2.7.7.9). Catalysed by UTP--glucose-1-phosphate uridylyltransferase: AZE99_01765.
* UDP-glucose <=> UDP-alpha-D-galactose (R00291, EC 5.1.3.2). Catalysed by UDP-glucose 4-epimerase: AZE99_01050.
* alpha-D-Glucose 6-phosphate <=> D-Fructose 6-phosphate (R13199, EC 5.3.1.9). Catalysed by glucose-6-phosphate isomerase: AZE99_07690.
* N-Acetyl-D-glucosamine => N-Acetyl-alpha-D-glucosamine 1-phosphate. N-Acetyl-D-glucosamine + ATP <=> N-Acetyl-alpha-D-glucosamine 1-phosphate + ADP (R08968, EC 2.7.1.162, 2.7.1.-). Catalysed by N-acetylmuramate 1-kinase: AZE99_06360.

Modules complete in this genome
* UDP-GlcNAc biosynthesis, prokaryotes, Fru-6P => UDP-GlcNAc (M00909)
* UDP-MurNAc biosynthesis, Fru-6P => UDP-MurNAc (M00995)
* UDP-GlcA/GalA biosynthesis, UDP-Glc => UDP-GlcA => UDP-GalA (M00999)
* UDP-ManNAcA biosynthesis, UDP-GlcNAc => UDP-ManNAcA (M01014)
* GDP-Man biosynthesis, Fru-6P => GDP-Man (M01000)
